Lactobacillus casei LcA strain Actimel (Tjmoutinho/Lactobacillus): Thiamine metabolism
Organism: Lacticaseibacillus casei LcA
7 reactions and 8 genes.
The model file names no subsystems; reactions are grouped by the subsystem or pathway that their identifiers have in BiGG, VMH, KEGG or MetaCyc, so a group may be only a fragment of its pathway.

reaction | equation | compartment | EC | gene rule | PMID
rxn00440_c: ATP:thiamine diphosphotransferase | ATP + Thiamin <-> AMP + TPP + H+ | cytosol | 2.7.6.2 | 1312920_._5_._peg_._1833 | -
rxn00438_c: ATP:thiamin-phosphate phosphotransferase | ATP + H+ + Thiamine phosphate <-> ADP + TPP | cytosol | 2.7.4.16 | 1312920_._5_._peg_._1240 | -
rxn01537_c: Thiamin hydrolase | H2O + Thiamin -> H+ + Toxopyrimidine + 4-Methyl-5--2-hydroxyethyl-thiazole | cytosol | 3.5.99.2 | 1312920_._5_._peg_._321 or 1312920_._5_._peg_._3136 | -
rxn02484_c: ATP:4-amino-5-hydroxymethyl-2-methylpyrimidine 5-phosphotransferase | ATP + Toxopyrimidine <-> ADP + H+ + 4-Amino-5-phosphomethyl-2-methylpyrimidine | cytosol | 2.7.1.49 | 1312920_._5_._peg_._325 or 1312920_._5_._peg_._765 | -
rxn03108_c: ATP:4-amino-2-methyl-5-phosphomethylpyrimidine phosphotransferase | ATP + H+ + 4-Amino-5-phosphomethyl-2-methylpyrimidine <-> ADP + 4-Amino-2-methyl-5-diphosphomethylpyrimidine | cytosol | 2.7.4.7 | 1312920_._5_._peg_._325 or 1312920_._5_._peg_._765 | -
rxn02305_c: 2-methyl-4-amino-5-hydroxymethylpyrimidine-diphosphate:4-methyl-5-(2-phosphoethyl)-thiazole 2-methyl-4-aminopyridine-5-methenyltransferase | 4-Methyl-5--2-phosphoethyl-thiazole + 4-Amino-2-methyl-5-diphosphomethylpyrimidine <-> PPi + Thiamine phosphate | cytosol | 2.5.1.3 | 1312920_._5_._peg_._324 | -
rxn03075_c: ATP:4-methyl-5-(2-hydroxyethyl)-thiazole 2-phosphotransferase | ATP + 4-Methyl-5--2-hydroxyethyl-thiazole <-> ADP + H+ + 4-Methyl-5--2-phosphoethyl-thiazole | cytosol | 2.7.1.50 | 1312920_._5_._peg_._323 | -

Genes: 1312920_._5_._peg_._324, 1312920_._5_._peg_._325, 1312920_._5_._peg_._765, 1312920_._5_._peg_._1833, 1312920_._5_._peg_._321, 1312920_._5_._peg_._3136, 1312920_._5_._peg_._323, 1312920_._5_._peg_._1240